Carotenoid biosynthesis - Caballeronia sp. NK8
KEGG pathway cabk00906
Organism: Caballeronia sp. NK8 (Prokaryotes > Bacteria > Betaproteobacteria > Caballeronia)
Genes are placed on KEGG's reference pathway by orthology. The organism may not use every step.
Class: Metabolism > Metabolism of terpenoids and polyketides

[Reactions]
Geranylgeranyl diphosphate => Prephytoene diphosphate. 2 Geranylgeranyl diphosphate <=> Diphosphate + Prephytoene diphosphate (R02065, EC 2.5.1.32). Catalysed by 15-cis-phytoene synthase: NK8_13840.
Prephytoene diphosphate => 15-cis-Phytoene. Prephytoene diphosphate <=> Diphosphate + 15-cis-Phytoene (R04218, EC 2.5.1.32). Catalysed by 15-cis-phytoene synthase: NK8_13840.
Prephytoene diphosphate => 15-cis-Phytoene. Prephytoene diphosphate <=> all-trans-Phytoene + Diphosphate (R07270, EC 2.5.1.32). Catalysed by 15-cis-phytoene synthase: NK8_13840.

[Compounds on the reference map, across all species]
Geranylgeranyl diphosphate; trans,trans-Farnesyl diphosphate; beta-Carotene; Prephytoene diphosphate; Presqualene diphosphate; all-trans-Phytoene; all-trans-Phytofluene; 15-cis-Phytoene; all-trans-zeta-Carotene; all-trans-Neurosporene; Lycopene; alpha-Carotene; beta-Zeacarotene; gamma-Carotene; Abscisate; Zeaxanthin; Antheraxanthin; Astaxanthin; Canthaxanthin; Capsanthin; Capsorubin; delta-Carotene; Zeinoxanthin; beta-Cryptoxanthin; Echinenone; Lutein; Neoxanthin; Neurosporaxanthin; Torulene; Violaxanthin; Strigol; Phaseic acid; 9'-cis-Neoxanthin; 9-cis-Violaxanthin; Xanthoxin; Xanthoxic acid; Abscisic aldehyde; Abscisic alcohol; 8'-Hydroxyabscisate; 9,9'-dicis-zeta-Carotene; 7,9,7',9'-tetracis-Lycopene; 1'-Hydroxy-gamma-carotene; 1'-Hydroxytorulene; 1'-Hydroxy-gamma-carotene glucoside; 1'-Hydroxy-gamma-carotene glucoside ester; 3,4-Dehydrolycopene; 3,4-Dehydrorhodopin; Anhydrorhodovibrin; Rhodovibrin; Hydroxyspirilloxanthin; Spirilloxanthin; 2-Ketospirilloxanthin; 2,2'-Diketospirilloxanthin; 3,4-Dihydroanhydrorhodovibrin; 3',4'-Dihydrorhodovibrin; 3,4,3',4'-Tetrahydrospirilloxanthin; Chloroxanthin; 3,4-Dihydrospheroidene; Demethylspheroidene; Spheroidene; Hydroxyspheroidene; Spheroidenone; Hydroxyspheroidenone; Chlorobactene; Hydroxychlorobactene; Hydroxychlorobactene glucoside; Hydroxychlorobactene glucoside ester; (2'S)-Deoxymyxol 2'-(2,4-di-O-methyl-alpha-L-fucoside); (3R,2'S)-Myxol 2'-(2,4-di-O-methyl-alpha-L-fucoside); (2'S)-Deoxymyxol 2'-alpha-L-fucoside; (3R,2'S)-Myxol 2'-alpha-L-fucoside; (3S,2'S)-4-Ketomyxol 2'-alpha-L-fucoside; Isorenieratene; 3'-Hydroxyechinenone; 3-Hydroxyechinenone; Phoenicoxanthin; Adonixanthin; Zeaxanthin diglucoside; Abscisic acid glucose ester; Dihydrophaseic acid; alpha-Cryptoxanthin; Thermocryptoxanthin; Thermozeaxanthin; Thermobiszeaxanthin; 4,4'-Diapophytoene; 4,4'-Diaponeurosporene; 4,4'-Diaponeurosporenic acid; Glucosyl-4,4'-diaponeurosporenoate; Staphyloxanthin; Rhodopinal; Rhodopinal glucoside; (2S,2'S)-Oscillol; (2S,2'S)-Oscillol 2,2'-di(alpha-L-fucoside); epsilon-Carotene; R.g.-Keto I; R.g.-Keto III; Thiothece-474; Okenone; Caloxanthin; Nostoxanthin; 7,8-Dihydro-beta-carotene; beta-Isorenieratene; Astaxanthin diester; Strigolactone ABC-rings; 5-Deoxystrigol; 7,9,9'-tricis-Neurosporene; 9,15,9'-tricis-zeta-Carotene; 15,9'-dicis-Phytofluene; 1-Hydroxy-1,2-dihydrolycopene; 4,4'-Diapolycopene; 4,4'-Diapolycopenedial; 4,4'-Diaponeurosporen-4-al; 4'-Apo-beta,psi-caroten-4'-al; 9-cis-beta-Carotene; 9-cis-10'-Apo-beta-carotenal; Carlactone; 4,4'-Diapolycopene-4,4'-dioate; Dihydroisopentenyldehydrorhodopin; Isopentenyldehydrorhodopin; Dihydrobisanhydrobacterioruberin; 1'-Hydroxy-1',2'-dihydro-beta,psi-caroten-4'-one; Bisanhydrobacterioruberin; Monoanhydrobacterioruberin; Bacterioruberin; Sorgomol; (11R)-Carlactonoic acid; (11R)-Methyl carlactonoate; (11R)-Hydroxymethyl carlactonoate

[Related pathways]
Terpenoid backbone biosynthesis
